One subsystem of EMBL GEMs Clostridium methylpentosum DSM 5476, a genome-scale metabolic model of Clostridium methylpentosum DSM 5476: 53 reactions and 12 genes.
The model file names no subsystems; reactions are grouped by the subsystem or pathway that their identifiers have in BiGG, VMH, KEGG or MetaCyc, so a group may be only a fragment of its pathway.

reaction | equation | compartment | EC | gene rule | PMID
1,2 diacylglycerol transport via flipping (periplasm to cytoplasm, n-C16:1) | 1,2-Diacyl-sn-glycerol (dihexadec-9-enoyl, n-C16:1) [periplasm] → 1,2-Diacyl-sn-glycerol (dihexadec-9-enoyl, n-C16:1) [cytosol] | several | - | - | -
2-Acyl-sn-glycero-3-phosphatidate (n-C12:0) transporter via facilitated diffusion (periplasm) | 2-dodecanoyl-sn-glycerol 3-phosphate [periplasm] → 2-dodecanoyl-sn-glycerol 3-phosphate [cytosol] | several | - | - | -
2-Acyl-sn-glycero-3-phosphatidate (n-C14:0) transporter via facilitated diffusion (periplasm) | 2-tetradecanoyl-sn-glycerol 3-phosphate [periplasm] → 2-tetradecanoyl-sn-glycerol 3-phosphate [cytosol] | several | - | - | -
2-Acyl-sn-glycero-3-phosphatidate (n-C14:1) transporter via facilitated diffusion (periplasm) | 2-tetradec-7-enoyl-sn-glycerol 3-phosphate [periplasm] → 2-tetradec-7-enoyl-sn-glycerol 3-phosphate [cytosol] | several | - | - | -
2-Acyl-sn-glycero-3-phosphatidate (n-C16:0) transporter via facilitated diffusion (periplasm) | 2-hexadecanoyl-sn-glycerol 3-phosphate [periplasm] → 2-hexadecanoyl-sn-glycerol 3-phosphate [cytosol] | several | - | - | -
2-Acyl-sn-glycero-3-phosphatidate (n-C16:1) transporter via facilitated diffusion (periplasm) | 2-hexadec-9-enoyl-sn-glycerol 3-phosphate [periplasm] → 2-hexadec-9-enoyl-sn-glycerol 3-phosphate [cytosol] | several | - | - | -
2-Acyl-sn-glycero-3-phosphatidate (n-C18:0) transporter via facilitated diffusion (periplasm) | 2-octadecanoyl-sn-glycerol 3-phosphate [periplasm] → 2-octadecanoyl-sn-glycerol 3-phosphate [cytosol] | several | - | - | -
2-Acyl-sn-glycero-3-phosphatidate (n-C18:1) transporter via facilitated diffusion (periplasm) | 2-octadec-11-enoyl-sn-glycerol 3-phosphate [periplasm] → 2-octadec-11-enoyl-sn-glycerol 3-phosphate [cytosol] | several | - | - | -
2-Acyl-sn-glycero-3-phosphoethanolamine (n-C12:0) transporter via facilitated diffusion (periplasm) | 2-Acyl-sn-glycero-3-phosphoethanolamine (n-C12:0) [periplasm] → 2-Acyl-sn-glycero-3-phosphoethanolamine (n-C12:0) [cytosol] | several | - | - | -
2-Acyl-sn-glycero-3-phosphoethanolamine (n-C14:0) transporter via facilitated diffusion (periplasm) | 2-Acyl-sn-glycero-3-phosphoethanolamine (n-C14:0) [periplasm] → 2-Acyl-sn-glycero-3-phosphoethanolamine (n-C14:0) [cytosol] | several | - | - | -
2-Acyl-sn-glycero-3-phosphoethanolamine (n-C16:0) transporter via facilitated diffusion (periplasm) | 2-Acyl-sn-glycero-3-phosphoethanolamine (n-C16:0) [periplasm] → 2-Acyl-sn-glycero-3-phosphoethanolamine (n-C16:0) [cytosol] | several | - | - | -
2-Acyl-sn-glycero-3-phosphoethanolamine (n-C18:0) transporter via facilitated diffusion (periplasm) | 2-Acyl-sn-glycero-3-phosphoethanolamine (n-C18:0) [periplasm] → 2-Acyl-sn-glycero-3-phosphoethanolamine (n-C18:0) [cytosol] | several | - | - | -
2-Acyl-sn-glycero-3-phosphoethanolamine (n-C18:1) transporter via facilitated diffusion (periplasm) | 2-Acyl-sn-glycero-3-phosphoethanolamine (n-C18:1) [periplasm] → 2-Acyl-sn-glycero-3-phosphoethanolamine (n-C18:1) [cytosol] | several | - | - | -
2-Acyl-sn-glycero-3-phosphoglycerol (n-C12:0) transporter via facilitated diffusion (periplasm) | 2-Acyl-sn-glycero-3-phosphoglycerol (n-C12:0) [periplasm] → 2-Acyl-sn-glycero-3-phosphoglycerol (n-C12:0) [cytosol] | several | - | - | -
4-hydroxybenzoaldehyde transport in via proton symport  (periplasm) | H+ [periplasm] + 4-Hydroxybenzaldehyde [periplasm] → H+ [cytosol] + 4-Hydroxybenzaldehyde [cytosol] | several | - | - | -
4 hydroxyphenylacetate transport in via proton symport periplasm | H+ [periplasm] + 4-Hydroxyphenylacetate [periplasm] → H+ [cytosol] + 4-Hydroxyphenylacetate [cytosol] | several | - | WP_006355283.1 | -
4-hydroxy-L-threonine transport | H+ [periplasm] + 4-Hydroxy-L-threonine [periplasm] ⇌ 4-Hydroxy-L-threonine [cytosol] + H+ [cytosol] | several | - | - | -
Adenine transport via proton symport (reversible) (periplasm) | Adenine [periplasm] + H+ [periplasm] ⇌ Adenine [cytosol] + H+ [cytosol] | several | - | WP_006353182.1 | -
D-alanyl-D-alanine (DalaDala) transport via ABC system (periplasm) | ATP [cytosol] + H2O [cytosol] + D-Alanyl-D-alanine [periplasm] → ADP [cytosol] + D-Alanyl-D-alanine [cytosol] + H+ [cytosol] + Phosphate [cytosol] | several | - | - | -
L-arginine transport via ABC system (periplasm) | ATP [cytosol] + H2O [cytosol] + L-Arginine [periplasm] → ADP [cytosol] + L-Arginine [cytosol] + H+ [cytosol] + Phosphate [cytosol] | several | 3.6.3.21 | WP_006356566.1 and WP_006356567.1 | -
Benzaldehyde transport in via proton symport (periplasm) | H+ [periplasm] + Benzaldehyde [periplasm] → H+ [cytosol] + Benzaldehyde [cytosol] | several | - | - | -
Calcium transport via ABC system (periplasm) | ATP [cytosol] + H2O [cytosol] + Calcium [periplasm] → ADP [cytosol] + Calcium [cytosol] + H+ [cytosol] + Phosphate [cytosol] | several | 3.6.3.8 | - | -
Glycerol transport via channel (periplasm) | Glycerol [cytosol] ⇌ Glycerol [periplasm] | several | - | none (spontaneous) | -
H2O transport via diffusion (periplasm) | H2O [periplasm] ⇌ H2O [cytosol] | several | - | none (spontaneous) | -
H2s transport (periplasm) | Hydrogen sulfide [cytosol] → Hydrogen sulfide [periplasm] | several | - | none (spontaneous) | -
L-histidine transport via ABC system (periplasm) | ATP [cytosol] + H2O [cytosol] + L-Histidine [periplasm] → ADP [cytosol] + H+ [cytosol] + L-Histidine [cytosol] + Phosphate [cytosol] | several | 3.6.3.21 | WP_006356566.1 and WP_006356567.1 | -
Phosphatidate transport via ABC system (n-C12:0, periplasm) | ATP [cytosol] + H2O [cytosol] + 1,2-didodecanoyl-sn-glycerol 3-phosphate [cytosol] → ADP [cytosol] + H+ [cytosol] + Phosphate [cytosol] + 1,2-didodecanoyl-sn-glycerol 3-phosphate [periplasm] | several | - | WP_006355303.1 or WP_083785515.1 | -
Phosphatidate transport via ABC system (n-C14:0, periplasm) | ATP [cytosol] + H2O [cytosol] + 1,2-ditetradecanoyl-sn-glycerol 3-phosphate [cytosol] → ADP [cytosol] + H+ [cytosol] + Phosphate [cytosol] + 1,2-ditetradecanoyl-sn-glycerol 3-phosphate [periplasm] | several | - | WP_006355303.1 or WP_083785515.1 | -
Phosphatidate transport via ABC system (n-C14:1, periplasm) | ATP [cytosol] + H2O [cytosol] + 1,2-ditetradec-7-enoyl-sn-glycerol 3-phosphate [cytosol] → ADP [cytosol] + H+ [cytosol] + Phosphate [cytosol] + 1,2-ditetradec-7-enoyl-sn-glycerol 3-phosphate [periplasm] | several | - | WP_006355303.1 or WP_083785515.1 | -
Phosphatidate transport via ABC system (n-C16:0, periplasm) | ATP [cytosol] + H2O [cytosol] + 1,2-dihexadecanoyl-sn-glycerol 3-phosphate [cytosol] → ADP [cytosol] + H+ [cytosol] + Phosphate [cytosol] + 1,2-dihexadecanoyl-sn-glycerol 3-phosphate [periplasm] | several | - | WP_006355303.1 or WP_083785515.1 | -
Phosphatidate transport via ABC system (n-C16:1, periplasm) | ATP [cytosol] + H2O [cytosol] + 1,2-dihexadec-9-enoyl-sn-glycerol 3-phosphate [cytosol] → ADP [cytosol] + H+ [cytosol] + Phosphate [cytosol] + 1,2-dihexadec-9-enoyl-sn-glycerol 3-phosphate [periplasm] | several | - | WP_006355303.1 or WP_083785515.1 | -
Phosphatidate transport via ABC system (n-C18:0, periplasm) | ATP [cytosol] + H2O [cytosol] + 1,2-dioctadecanoyl-sn-glycerol 3-phosphate [cytosol] → ADP [cytosol] + H+ [cytosol] + Phosphate [cytosol] + 1,2-dioctadecanoyl-sn-glycerol 3-phosphate [periplasm] | several | - | WP_006355303.1 or WP_083785515.1 | -
Phosphatidylethanolamine transport via ABC system (n-C12:0, periplasm) | ATP [cytosol] + H2O [cytosol] + Phosphatidylethanolamine (didodecanoyl, n-C12:0) [cytosol] → ADP [cytosol] + H+ [cytosol] + Phosphate [cytosol] + Phosphatidylethanolamine (didodecanoyl, n-C12:0) [periplasm] | several | - | WP_006354333.1 or WP_006355303.1 or WP_083785515.1 | -
Phosphatidylethanolamine transport via ABC system (n-C14:0, periplasm) | ATP [cytosol] + H2O [cytosol] + Phosphatidylethanolamine (ditetradecanoyl, n-C14:0) [cytosol] → ADP [cytosol] + H+ [cytosol] + Phosphate [cytosol] + Phosphatidylethanolamine (ditetradecanoyl, n-C14:0) [periplasm] | several | - | WP_006355303.1 or WP_083785515.1 | -
Phosphatidylethanolamine transport via ABC system (n-C16:0, periplasm) | ATP [cytosol] + H2O [cytosol] + Phosphatidylethanolamine (dihexadecanoyl, n-C16:0) [cytosol] → ADP [cytosol] + H+ [cytosol] + Phosphate [cytosol] + Phosphatidylethanolamine (dihexadecanoyl, n-C16:0) [periplasm] | several | - | WP_006354333.1 or WP_006355303.1 or WP_083785515.1 | -
Phosphatidylethanolamine transport via ABC system (n-C18:0, periplasm) | ATP [cytosol] + H2O [cytosol] + Phosphatidylethanolamine (dioctadecanoyl, n-C18:0) [cytosol] → ADP [cytosol] + H+ [cytosol] + Phosphate [cytosol] + Phosphatidylethanolamine (dioctadecanoyl, n-C18:0) [periplasm] | several | - | WP_006354333.1 or WP_006355303.1 or WP_083785515.1 | -
Phosphatidylethanolamine transport via ABC system (n-C18:1, periplasm) | ATP [cytosol] + H2O [cytosol] + Phosphatidylethanolamine (dioctadec-11-enoyl, n-C18:1) [cytosol] → ADP [cytosol] + H+ [cytosol] + Phosphate [cytosol] + Phosphatidylethanolamine (dioctadec-11-enoyl, n-C18:1) [periplasm] | several | - | WP_006354333.1 or WP_006355303.1 or WP_083785515.1 | -
Phosphatidylglycerol transport via ABC system (n-C12:0, periplasm) | ATP [cytosol] + H2O [cytosol] + Phosphatidylglycerol (didodecanoyl, n-C12:0) [cytosol] → ADP [cytosol] + H+ [cytosol] + Phosphate [cytosol] + Phosphatidylglycerol (didodecanoyl, n-C12:0) [periplasm] | several | - | WP_006355303.1 or WP_083785515.1 | -
Phosphatidylglycerol transport via ABC system (n-C14:0, periplasm) | ATP [cytosol] + H2O [cytosol] + Phosphatidylglycerol (ditetradecanoyl, n-C14:0) [cytosol] → ADP [cytosol] + H+ [cytosol] + Phosphate [cytosol] + Phosphatidylglycerol (ditetradecanoyl, n-C14:0) [periplasm] | several | - | WP_006355303.1 or WP_083785515.1 | -
Phosphatidylglycerol transport via ABC system (n-C16:1, periplasm) | ATP [cytosol] + H2O [cytosol] + Phosphatidylglycerol (dihexadec-9-enoyl, n-C16:1) [cytosol] → ADP [cytosol] + H+ [cytosol] + Phosphate [cytosol] + Phosphatidylglycerol (dihexadec-9-enoyl, n-C16:1) [periplasm] | several | - | WP_006355303.1 or WP_083785515.1 | -
Phosphatidylglycerol transport via ABC system (n-C18:1, periplasm) | ATP [cytosol] + H2O [cytosol] + Phosphatidylglycerol (dioctadec-11-enoyl, n-C18:1) [cytosol] → ADP [cytosol] + H+ [cytosol] + Phosphate [cytosol] + Phosphatidylglycerol (dioctadec-11-enoyl, n-C18:1) [periplasm] | several | - | WP_006355303.1 or WP_083785515.1 | -
Phosphatidylglycerophosphate transport via ABC system (n-C16:1, periplasm) | ATP [cytosol] + H2O [cytosol] + Phosphatidylglycerophosphate (dihexadec-9-enoyl, n-C16:1) [cytosol] → ADP [cytosol] + H+ [cytosol] + Phosphate [cytosol] + Phosphatidylglycerophosphate (dihexadec-9-enoyl, n-C16:1) [periplasm] | several | - | WP_006354333.1 or WP_006355303.1 or WP_083785515.1 | -
Phosphatidylglycerophosphate transport via ABC system (n-C18:1, periplasm) | ATP [cytosol] + H2O [cytosol] + Phosphatidylglycerophosphate (dioctadec-11-enoyl, n-C18:1) [cytosol] → ADP [cytosol] + H+ [cytosol] + Phosphate [cytosol] + Phosphatidylglycerophosphate (dioctadec-11-enoyl, n-C18:1) [periplasm] | several | - | WP_006354333.1 or WP_006355303.1 or WP_083785515.1 | -
Phosphate transport in via three Na+ symporter (periplasm) | 3 Sodium [periplasm] + Phosphate [periplasm] → 3 Sodium [cytosol] + Phosphate [cytosol] | several | - | WP_006354296.1 | -
Inorganic diphosphatase (one proton translocation) (periplasm) | H2O [cytosol] + Diphosphate [cytosol] → 2 Phosphate [cytosol] + H+ [periplasm] | several | 3.6.1.1 | WP_006356289.1 | -
Na+/Propionate symporter (periplasm) | Sodium [periplasm] + Propionate (n-C3:0) [periplasm] → Sodium [cytosol] + Propionate (n-C3:0) [cytosol] | several | - | WP_006354736.1 | -
Na+/Proline-L symporter (periplasm) | Sodium [periplasm] + L-Proline [periplasm] → Sodium [cytosol] + L-Proline [cytosol] | several | - | WP_006354736.1 | -
Formate transport via proton symport (uptake only, periplasm) | Formate [periplasm] + H+ [periplasm] → Formate [cytosol] + H+ [cytosol] | several | - | WP_006355570.1 | -
Formate transport via diffusion (cytoplasm to periplasm) | Formate [cytosol] → Formate [periplasm] | several | - | WP_006355570.1 | -
Glutathione export via ABC system (cytoplasm to periplasm) | ATP [cytosol] + Reduced glutathione [cytosol] + H2O [cytosol] → ADP [cytosol] + H+ [cytosol] + Phosphate [cytosol] + Reduced glutathione [periplasm] | several | - | WP_006356633.1 | -
Reduced glutathione via ABC system (periplasm) | ATP [cytosol] + H2O [cytosol] + Reduced glutathione [periplasm] → ADP [cytosol] + Reduced glutathione [cytosol] + H+ [cytosol] + Phosphate [cytosol] | several | - | - | -
L-lysine transport via ABC system (periplasm) | ATP [cytosol] + H2O [cytosol] + L-Lysine [periplasm] → ADP [cytosol] + H+ [cytosol] + L-Lysine [cytosol] + Phosphate [cytosol] | several | 3.6.3.21 | WP_006356566.1 and WP_006356567.1 | -
L-lysine transport out via proton antiport (cytoplasm to periplasm) | L-Lysine [cytosol] + H+ [periplasm] → H+ [cytosol] + L-Lysine [periplasm] | several | - | - | -

Subsystem: Transport, Inner Membrane